AGORA2 Bacillus cereus LCT BC244: Sphingolipid metabolism
Organism: Bacillus cereus LCT BC244
3 reactions and 4 genes.

1. beta-D-Galactosyl-1,4-beta-D-glucosylceramide galactohydrolase (BGBGCGH)
   beta-D-Galactosyl-1,4-beta-D-glucosylceramide + Water <-> D-Galactose + D-glucosyl-N-acylsphingosine  (cytosol)
   Genes: UWI_RS0124750 or UWI_RS0124700

2. beta-D-Galactosyl-1,4-beta-D-glucosylceramide galactohydrolase (BGSLGCGH)
   beta-D-Galactosyl-1,4-beta-D-glucosylceramide + Water <-> beta D-Galactose + D-glucosyl-N-acylsphingosine  (cytosol)
   Genes: UWI_RS0124750 or UWI_RS0124700

3. Sphingomyelin Phosphodiesterase (HMR_0795), EC 3.1.4.12
   Water + sphingomyelin betaine -> choline phosphate(1-) + N-acylsphingosine + proton  (cytosol)
   Genes: UWI_RS0106750 or WP_001075237.1

Genes: UWI_RS0124750, UWI_RS0124700, UWI_RS0106750, WP_001075237.1